One subsystem of AGORA2 Escherichia coli B str REL606, a genome-scale metabolic model of Escherichia coli B str REL606, version 2.01: 18 reactions and 27 genes.

1. 5-Hydroxy-L-Tryptophan Decarboxy-Lyase, EC 4.1.1.28
   5-hydroxy-L-tryptophan + H+ → CO2 + Serotonin  (cytosol)
   Genes: ECB_RS20370 or WP_001005579.1

2. 5-Hydroxykynurenamine Decarboxy-Lyase, EC 4.1.1.28
   5-hydroxykynurenine + H+ → 5-Hydroxykynurenamine + CO2  (cytosol)
   Genes: WP_001005579.1 or ECB_RS20370

3. Acetyl Coenzyme A C-Acetyltransferase, EC 2.3.1.9
   2 Acetyl-CoA ⇌ Acetoacetyl-CoA + CoA  (cytosol)
   Genes: (ECB_RS11920 or ECB_RS11335 or WP_000438708.1 or ECB_RS19770 or WP_000531952.1) or (ECB_RS14235 or WP_000656029.1 or ECB_RS11920 or ECB_RS11335 or ECB_RS19770 or WP_000786547.1)

4. anthranilate synthase, EC 4.1.3.27
   chorismate + L-glutamine → anthranilate + L-glutamate + H+ + Pyruvate  (cytosol)
   Genes: 413997.3.1303_2_5.peg or 413997.3.1304_1.peg

5. anthranilate phosphoribosyltransferase, EC 2.4.2.18
   anthranilate + 5-Phospho-alpha-D-ribose 1-diphosphate → Diphosphate + N-(5-Phospho-D-ribosyl)anthranilate  (cytosol)
   Genes: 413997.3.1303_2_5.peg

6. phosphoribosylanthranilate isomerase, EC 5.3.1.24
   N-(5-Phospho-D-ribosyl)anthranilate ⇌ 1-(2-Carboxyphenylamino)-1-deoxy-D-ribulose 5-phosphate  (cytosol)
   Genes: 413997.3.1302_9_6.peg

7. indole-3-glycerol-phosphate synthase, EC 4.1.1.48
   1-(2-Carboxyphenylamino)-1-deoxy-D-ribulose 5-phosphate + H+ → C-(3-Indolyl)-glycerol 3-phosphate + CO2 + H2O  (cytosol)
   Genes: 413997.3.1302_9_6.peg

8. tryptophan synthase (indoleglycerol phosphate), EC 4.2.1.20
   C-(3-Indolyl)-glycerol 3-phosphate + L-serine → Glyceraldehyde 3-phosphate + H2O + L-tryptophan  (cytosol)
   Genes: 413997.3.1300_10.peg or 413997.3.1301_11.peg

9. (1S,2R)-1-C-(indol-3-yl)glycerol 3-phosphate, EC 4.2.1.20
   C-(3-Indolyl)-glycerol 3-phosphate ⇌ Glyceraldehyde 3-phosphate + Indole  (cytosol)
   Genes: (ECB_RS06555 and ECB_RS06550) or ECB_RS01675

10. tryptophan synthase (indole), EC 4.2.1.122, 4.2.1.20
   Indole + L-serine → H2O + L-tryptophan  (cytosol)
   Genes: (ECB_RS06555 and ECB_RS06550) or ECB_RS01675

11. L-Tryptophan Decarboxy-Lyase, EC 4.1.1.28
   H+ + L-tryptophan → CO2 + Tryptamine  (cytosol)
   Genes: ECB_RS20370 or WP_001005579.1

12. Tryptophan 2-monooxygenase, EC 1.13.12.3
   O2 + L-tryptophan → CO2 + H2O + Indole-3-acetamide  (cytosol)

13. Tryptophanase (L-tryptophan) irreversible
   H2O + L-tryptophan → Indole + Ammonium + Pyruvate  (cytosol)

14. anthranilate synthase 2, EC 4.1.3.27
   chorismate + Ammonium → anthranilate + H2O + H+ + Pyruvate  (cytosol)
   Genes: (ECB_RS06570 and ECB_RS06565) or (ECB_RS01515 or WP_000052206.1)

15. 5-(2-Formylethyl)-4,6-dihydroxypicolinate: NADP+ Oxidoreductase
   5-(beta-Formylethyl)-4,6-dihydroxypicolinate + H2O + NADP+ ⇌ 5-(beta-Carboxyethyl)-4,6-dihydroxypicolinate + 2 H+ + NADPH  (cytosol)
   Genes: WP_000799969.1 or ECB_RS17375

16. 5-(2-Formylethyl)-4,6-dihydroxypicolinate: NAD+ Oxidoreductase
   5-(beta-Formylethyl)-4,6-dihydroxypicolinate + H2O + NAD+ ⇌ 5-(beta-Carboxyethyl)-4,6-dihydroxypicolinate + 2 H+ + NADH  (cytosol)
   Genes: WP_000799969.1 or ECB_RS17375

17. Catalase, EC 1.11.1.6
   2 3-hydroxyanthranilate + 4 O2 → Cinnavalininate + 2 Hydrogen peroxide + 4 H+ + 2 superoxide  (cytosol)
   Genes: ECB_RS08975 or ECB_RS20300

18. Picolinic Acid Decarboxylase, EC 4.1.1.45
   cis,cis-2-amino-3-(3-oxoprop-1-enyl)but-2-enedioate + H+ → 2-aminomuconate 6-semialdehyde(1-) + CO2  (cytosol)
   Genes: WP_001265681.1

Genes: ECB_RS20370, WP_001005579.1, ECB_RS11920, ECB_RS11335, WP_000438708.1, ECB_RS19770, WP_000531952.1, ECB_RS14235, WP_000656029.1, WP_000786547.1, 413997.3.1303_2_5.peg, 413997.3.1304_1.peg, ECB_RS06570, ECB_RS06565, ECB_RS01515, WP_000052206.1, WP_000799969.1, ECB_RS17375, ECB_RS08975, ECB_RS20300, 413997.3.1302_9_6.peg, WP_001265681.1, 413997.3.1300_10.peg, 413997.3.1301_11.peg, ECB_RS06555, ECB_RS06550, ECB_RS01675

Subsystem: Tryptophan metabolism